One subsystem of 2702.328 (emmamglass/bacterialvaginosis_interactions), a genome-scale metabolic model of Gardnerella vaginalis: 14 reactions and 13 genes.
The model file names no subsystems; reactions are grouped by the subsystem or pathway that their identifiers have in BiGG, VMH, KEGG or MetaCyc, so a group may be only a fragment of its pathway.
The model names genes by KEGG entries, such as vbr:A6E01_16510. These are probably homologs, not this organism's own genes.

- Pretyrosine + H+ => L-Phenylalanine + H2O + CO2 in the cytosol. L-Arogenate hydro-lyase (decarboxylating) (EC 4.2.1.51, 4.2.1.91), encoded by vbr:A6E01_16510 or gvh:HMPREF9231_0415 or bbay:A4V04_08065.
- Shikimate + ATP <=> 3-phosphoshikimate + ADP + H+ in the cytosol. ATP:shikimate 3-phosphotransferase (EC 2.7.1.71), encoded by gvg:HMPREF0421_21086.
- Phosphoenolpyruvate + 3-phosphoshikimate => Phosphate + 5-O--1-Carboxyvinyl-3-phosphoshikimate in the cytosol. 3-Phosphoshikimate 1-Carboxyvinyltransferase (EC 2.5.1.19), encoded by gvh:HMPREF9231_0977.
- 5-O--1-Carboxyvinyl-3-phosphoshikimate => Chorismate + Phosphate in the cytosol. Chorismate Synthase (EC 4.2.3.5), encoded by gvg:HMPREF0421_21087.
- Chorismate => Prephenate in the cytosol. Chorismate Mutase (EC 5.4.99.5), encoded by gvh:HMPREF9231_0415 or gvh:HMPREF9231_1339.
- Prephenate + H+ => Phenylpyruvate + H2O + CO2 in the cytosol. Prephenate Dehydratase (EC 4.2.1.51, 4.2.1.91), encoded by vbr:A6E01_16510 or gvh:HMPREF9231_0415 or bbay:A4V04_08065.
- NAD + Prephenate => p-hydroxyphenylpyruvate + NADH + CO2 in the cytosol. Prephenate Dehydrogenase (EC 1.3.1.12), encoded by gvg:HMPREF0421_21121.
- Anthranilate + PRPP => N-5-phosphoribosyl-anthranilate + PPi + H+ in the cytosol. ANPRT (EC 2.4.2.18), encoded by daa:AKL17_1428.
- N-5-phosphoribosyl-anthranilate <=> 1-(2-carboxyphenylamino)-1-deoxyribulose 5-phosphate in the cytosol. N-(5-Phospho-beta-D-ribosyl)anthranilate ketol-isomerase (EC 5.3.1.24), no gene assigned.
- 1-(2-carboxyphenylamino)-1-deoxyribulose 5-phosphate + H+ => Indoleglycerol phosphate + H2O + CO2 in the cytosol. 1-(2-Carboxyphenylamino)-1-Deoxy-D-Ribulose-5-Phosphate Carboxy-Lyase(Cyclizing) (EC 4.1.1.48), no gene assigned.
- H2O + Phosphoenolpyruvate + D-Erythrose4-phosphate => Phosphate + DAHP in the cytosol. Dahpsyn-Rxn.N (EC 2.5.1.54, 4.1.2.15), encoded by gvg:HMPREF0421_20347.
- DAHP => 5-Dehydroquinate + Phosphate in the cytosol. 3-Dehydroquinate-Synthase-Rxn.D (EC 4.2.3.4), encoded by gvg:HMPREF0421_21086.
- 5-Dehydroquinate <=> 3-Dehydroshikimate + H2O in the cytosol. 3-DEHYDROQUINATE-DEHYDRATASE-RXN (EC 4.2.1.10), encoded by gvg:HMPREF0421_21085.
- NADP + Shikimate <=> NADPH + H+ + 3-Dehydroshikimate in the cytosol. Shikimate 5-Dehydrogenase (EC 1.1.1.25, 1.1.1.282), encoded by ptp:RCA23_c30470 or gvg:HMPREF0421_20764.

Subsystem: Phenylalanine, tyrosine and tryptophan biosynthesis